Oxidative Phosphorylation in Legionella longbeachae NSW150
Subsystem of KBase model GCF_000091785.1, a genome-scale metabolic model of Legionella longbeachae NSW150. It holds 8 reactions and 17 genes.
The model file names no subsystems; reactions are grouped by the subsystem or pathway that their identifiers have in BiGG, VMH, KEGG or MetaCyc, so a group may be only a fragment of its pathway.

reaction | equation | compartment | EC | gene rule | PMID
rxn10118_c0: hydrogenase (ubiquinone-8: 2 protons) | 2 H+ [cytosol] + H2 [cytosol] + Ubiquinone-8 [cytosol] => 2 H+ [extracellular space] + Ubiquinol-8 [cytosol] | several | 1.18.99.1 | LLO_RS13145 and LLO_RS10795 | -
rxn10126_c0: succinate dehyrdogenase | FADH2 + Ubiquinone-8 => FAD + H+ + Ubiquinol-8 | cytosol | - | (sdhA and LLO_RS02040 and LLO_RS03425 and sdhA) or (sdhC and sdhC) or (sdhD and sdhD) | -
rxn08976_c0: quinone reductase | NADH + H+ + 2-Demethylmenaquinone 8 => NAD + 2-Demethylmenaquinol 8 | cytosol | 1.6.5.2, 1.6.5.3 | LLO_RS11700 or LLO_RS10830 | -
rxn10125_c0: NAD(P) transhydrogenase | NADH [cytosol] + NADP [cytosol] + 2 H+ [extracellular space] <=> NAD [cytosol] + NADPH [cytosol] + 2 H+ [cytosol] | several | 1.6.1.1 | LLO_RS12540 and LLO_RS16155 and LLO_RS12545 and LLO_RS12550 | -
rxn08792_c0: lactate oxidation | L-Lactate + Ubiquinone-8 => Pyruvate + Ubiquinol-8 | cytosol | 1.1.2.3 | LLO_RS14315 | -
rxn08971_c0: NADH dehydrogenase (menaquinone-8 & 0 protons) | NADH + H+ + Menaquinone 8 => NAD + Menaquinol 8 | cytosol | 1.6.5.3 | LLO_RS11700 or LLO_RS10830 | -
rxn10806_c0: cytochrome oxidase bd (menaquinol-8: 2 protons) | 0.5 O2 [cytosol] + 2 H+ [cytosol] + Menaquinol 8 [cytosol] => H2O [cytosol] + 2 H+ [extracellular space] + Menaquinone 8 [cytosol] | several | - | LLO_RS01800 or (LLO_RS13145 and LLO_RS10795) or petA or (cydB and cydB) or (sdhC and sdhC) | -
rxn08793_c0: L-Lactate dehydrogenase (menaquinone) | L-Lactate + Menaquinone 8 => Pyruvate + Menaquinol 8 | cytosol | 1.1.2.3 | LLO_RS14315 | -

Genes: LLO_RS13145, LLO_RS10795, sdhA, LLO_RS02040, LLO_RS03425, sdhC, sdhD, LLO_RS11700, LLO_RS10830, LLO_RS12540, LLO_RS16155, LLO_RS12545, LLO_RS12550, LLO_RS14315, LLO_RS01800, petA, cydB